One subsystem of KBase model GCF_000233915.3, a genome-scale metabolic model of Pseudoxanthomonas spadix BD-a59: 17 reactions and 9 genes.
The model file names no subsystems; reactions are grouped by the subsystem or pathway that their identifiers have in BiGG, VMH, KEGG or MetaCyc, so a group may be only a fragment of its pathway.

1. (S)-3-Hydroxyhexadecanoyl-CoA:NAD+ oxidoreductase, EC 1.1.1.211, 1.1.1.35
   NAD + (S)-3-Hydroxyhexadecanoyl-CoA <=> NADH + H+ + 3-Oxopalmitoyl-CoA  (cytosol)
   Genes: DSC_RS08620 and DSC_RS09170 and DSC_RS03515 and DSC_RS10445

2. myristoyl-CoA:acetylCoA C-myristoyltransferase, EC 2.3.1.155, 2.3.1.16
   Acetyl-CoA + Myristoyl-CoA <=> CoA + 3-Oxopalmitoyl-CoA  (cytosol)
   Genes: DSC_RS08575 and DSC_RS09175 and DSC_RS01035 and DSC_RS07925

3. Hexanoyl-CoA:acetyl-CoA C-acyltransferase, EC 2.3.1.16
   Acetyl-CoA + Hexanoyl-CoA <=> CoA + 3-Oxooctanoyl-CoA  (cytosol)
   Genes: DSC_RS08575 and DSC_RS09175 and DSC_RS01035 and DSC_RS07925

4. (S)-Hydroxyoctanoyl-CoA:NAD+ oxidoreductase, EC 1.1.1.211, 1.1.1.35
   NAD + (S)-Hydroxyoctanoyl-CoA <=> NADH + H+ + 3-Oxooctanoyl-CoA  (cytosol)
   Genes: DSC_RS08620 and DSC_RS09170 and DSC_RS03515 and DSC_RS10445

5. (S)-Hydroxydecanoyl-CoA hydro-lyase, EC 4.2.1.17, 4.2.1.74
   (S)-Hydroxydecanoyl-CoA <=> H2O + (2E)-Decenoyl-CoA  (cytosol)
   Genes: DSC_RS09170 and DSC_RS09730 and DSC_RS10445

6. (S)-3-Hydroxydodecanoyl-CoA hydro-lyase, EC 4.2.1.17, 4.2.1.74
   (S)-3-Hydroxydodecanoyl-CoA <=> H2O + (2E)-Dodecenoyl-CoA  (cytosol)
   Genes: DSC_RS09170 and DSC_RS09730 and DSC_RS10445

7. (S)-3-Hydroxytetradecanoyl-CoA:NAD+ oxidoreductase, EC 1.1.1.211, 1.1.1.35
   NAD + (S)-3-Hydroxytetradecanoyl-CoA <=> NADH + H+ + 3-Oxotetradecanoyl-CoA  (cytosol)
   Genes: DSC_RS08620 and DSC_RS09170 and DSC_RS03515 and DSC_RS10445

8. Lauroyl-CoA:acetyl-CoA C-acyltransferase, EC 2.3.1.16
   Acetyl-CoA + Lauroyl-CoA <=> CoA + 3-Oxotetradecanoyl-CoA  (cytosol)
   Genes: DSC_RS08575 and DSC_RS09175 and DSC_RS01035 and DSC_RS07925

9. (S)-3-Hydroxyhexadecanoyl-CoA hydro-lyase, EC 4.2.1.17, 4.2.1.74
   (S)-3-Hydroxyhexadecanoyl-CoA <=> H2O + (2E)-Hexadecenoyl-CoA  (cytosol)
   Genes: DSC_RS09730 and DSC_RS10445 and DSC_RS09170

10. (S)-Hydroxydecanoyl-CoA:NAD+ oxidoreductase, EC 1.1.1.211, 1.1.1.35
   NAD + (S)-Hydroxydecanoyl-CoA <=> NADH + H+ + 3-Oxodecanoyl-CoA  (cytosol)
   Genes: DSC_RS09170 and DSC_RS08620 and DSC_RS03515 and DSC_RS10445

11. Octanoyl-CoA:acetyl-CoA C-acyltransferase, EC 2.3.1.16
   Acetyl-CoA + Octanoyl-CoA <=> CoA + 3-Oxodecanoyl-CoA  (cytosol)
   Genes: DSC_RS08575 and DSC_RS09175 and DSC_RS01035 and DSC_RS07925

12. (S)-Hydroxyoctanoyl-CoA hydro-lyase, EC 4.2.1.17, 4.2.1.74
   (S)-Hydroxyoctanoyl-CoA <=> H2O + (2E)-Octenoyl-CoA  (cytosol)
   Genes: DSC_RS09170 and DSC_RS09730 and DSC_RS10445

13. Decanoyl-CoA:acetyl-CoA C-acyltransferase, EC 2.3.1.16
   Acetyl-CoA + Decanoyl-CoA <=> CoA + 3-Oxododecanoyl-CoA  (cytosol)
   Genes: DSC_RS08575 and DSC_RS09175 and DSC_RS01035 and DSC_RS07925

14. (S)-3-Hydroxydodecanoyl-CoA:NAD+ oxidoreductase, EC 1.1.1.211, 1.1.1.35
   NAD + (S)-3-Hydroxydodecanoyl-CoA <=> NADH + H+ + 3-Oxododecanoyl-CoA  (cytosol)
   Genes: DSC_RS08620 and DSC_RS09170 and DSC_RS03515 and DSC_RS10445

15. (S)-Hydroxyhexanoyl-CoA:NAD+ oxidoreductase, EC 1.1.1.211, 1.1.1.35
   NAD + (S)-Hydroxyhexanoyl-CoA <=> NADH + H+ + 3-Oxohexanoyl-CoA  (cytosol)
   Genes: DSC_RS08620 and DSC_RS09170 and DSC_RS03515 and DSC_RS10445

16. butanoyl-CoA:acetyl-CoA C-butanoyltransferase, EC 2.3.1.16, 2.3.1.9
   Acetyl-CoA + Butyryl-CoA <=> CoA + 3-Oxohexanoyl-CoA  (cytosol)
   Genes: (DSC_RS08575 and DSC_RS09175 and DSC_RS01035 and DSC_RS07925) or (DSC_RS08575 and DSC_RS09175 and DSC_RS01035 and DSC_RS07925)

17. (S)-3-Hydroxytetradecanoyl-CoA hydro-lyase, EC 4.2.1.17, 4.2.1.74
   (S)-3-Hydroxytetradecanoyl-CoA <=> H2O + (2E)-Tetradecenoyl-CoA  (cytosol)
   Genes: DSC_RS09730 and DSC_RS10445 and DSC_RS09170

Subsystem: Fatty acid elongation